2702.477 (emmamglass/Gardnerella-Interactions): Exchange and demand reactions
Organism: Gardnerella vaginalis
80 reactions.

Boundary reactions, extracellular, both ways: L-ala-L-gln; Farnesylfarnesylgeraniol; 6-hydroxymethyl dihydropterin; N-Acetyl-D-glucosamine(anhydrous)N-Acetylmuramyl-tripeptide; Selenate; Celloheptaose; Tetradecenoyl-CoA; tetracosanoate; 3-Methyl-2-oxobutanoate; 5-10-Methylenetetrahydrofolate; Selenite; L-ala-L-leu; Selenocysteine; fe3; Dethiobiotin; Sphinganine 1-phosphate; 3MOP; Farnesyldiphosphate; Cl-; Mg; Prephenate; Malonyl-CoA; Quinolinate; Sulfoacetate; dAMP; FADH2; fructoselysine; Nitrate; Co3+; L-met-L-ala; Na+; Acetyl-ACP; L-ala-L-his; Glycerophosphoglycerol; Malonate; 2-Oxoglutarate; Ca2+; Trithionate; gly-L-gln; Mn2+; Isocitrate; L-alanine-D-glutamate-meso-2,6-diaminoheptanedioate; UDP-N-acetylglucosamine; K+; L-Malate; Ala-Ala; Dihydropteroate; L-Prolinylglycine; TPP; hexadecanoyl-acp; Sulfite; H+; Nitrite; Menaquinol 8; methymenaquinol 7; H2O; L-Alanine; L-Arginine; L-Asparagine; L-Aspartate; L-Cysteine; L-Glutamine; L-Glutamate; Glycine; L-Histidine; L-Isoleucine; L-Leucine; L-Lysine; L-Methionine; L-Phenylalanine; L-Proline; L-Serine; L-Threonine; L-Tryptophan; L-Tyrosine; L-Valine; D-Glucose; Co2+; Fe2+.

Boundary reactions, cytosol, leaves the system: Biomass.